One subsystem of Muricomes_sp000509105_MODEL (pavan-kumar-s/community_modelling), a genome-scale metabolic model of an organism or community that the file does not name: 5 reactions and 20 genes.
The model file names no subsystems; reactions are grouped by the subsystem or pathway that their identifiers have in BiGG, VMH, KEGG or MetaCyc, so a group may be only a fragment of its pathway.

- D-arabino-6-Phospho-hex-3-ulose ⇌ D-fructose-6-phosphate in the cytosol. D-arabino-hex-3-ulose-6-phosphate isomerase (EC 5.3.1.27), encoded by Muricomes_sp000509105.CDS.2856 and Muricomes_sp000509105.CDS.2847 and Muricomes_sp000509105.CDS.2853.
- ATP + D-fructose-6-phosphate → ADP + H+ + D-fructose-1,6-bisphosphate in the cytosol. ATP:D-fructose-6-phosphate 1-phosphotransferase (EC 2.7.1.11), encoded by Muricomes_sp000509105.CDS.818 and Muricomes_sp000509105.CDS.3012 and Muricomes_sp000509105.CDS.4013 and Muricomes_sp000509105.CDS.530.
- H2O + D-fructose-1,6-bisphosphate → Phosphate + D-fructose-6-phosphate in the cytosol. D-Fructose-1,6-bisphosphate 1-phosphohydrolase (EC 3.1.3.11), encoded by Muricomes_sp000509105.CDS.1853.
- D-fructose-1,6-bisphosphate ⇌ Glycerone-phosphate + Glyceraldehyde3-phosphate in the cytosol. D-fructose-1,6-bisphosphate D-glyceraldehyde-3-phosphate-lyase (glycerone-phosphate-forming) (EC 4.1.2.13), encoded by (Muricomes_sp000509105.CDS.4043 and Muricomes_sp000509105.CDS.4860 and Muricomes_sp000509105.CDS.2437 and Muricomes_sp000509105.CDS.2883 and Muricomes_sp000509105.CDS.1739 and Muricomes_sp000509105.CDS.87 and Muricomes_sp000509105.CDS.36 and Muricomes_sp000509105.CDS.854 and Muricomes_sp000509105.CDS.4569 and Muricomes_sp000509105.CDS.3488 and Muricomes_sp000509105.CDS.1029) or Muricomes_sp000509105.CDS.4381.
- GSH + Formaldehyde ⇌ S-(Hydroxymethyl)glutathione in the cytosol. S-(hydroxymethyl)glutathione synthase (EC 4.4.1.22), no gene assigned.

Genes: Muricomes_sp000509105.CDS.818, Muricomes_sp000509105.CDS.3012, Muricomes_sp000509105.CDS.4013, Muricomes_sp000509105.CDS.530, Muricomes_sp000509105.CDS.1853, Muricomes_sp000509105.CDS.4043, Muricomes_sp000509105.CDS.4860, Muricomes_sp000509105.CDS.2437, Muricomes_sp000509105.CDS.2883, Muricomes_sp000509105.CDS.1739, Muricomes_sp000509105.CDS.87, Muricomes_sp000509105.CDS.36, Muricomes_sp000509105.CDS.854, Muricomes_sp000509105.CDS.4569, Muricomes_sp000509105.CDS.3488, Muricomes_sp000509105.CDS.1029, Muricomes_sp000509105.CDS.4381, Muricomes_sp000509105.CDS.2856, Muricomes_sp000509105.CDS.2847, Muricomes_sp000509105.CDS.2853

Subsystem: Methane metabolism